Butanoate metabolism in Clostridioides difficile 630
Subsystem of Clostridium difficile 630 (csbl/Jenior_CdifficileGENRE_2021), a genome-scale metabolic model of Clostridioides difficile 630. It holds 6 reactions and 4 genes.
The model file names no subsystems; reactions are grouped by the subsystem or pathway that their identifiers have in BiGG, VMH, KEGG or MetaCyc, so a group may be only a fragment of its pathway.

1. acetyl-CoA: 4-hydroxybutanoate CoA transferase (rxn03641_c), EC 2.8.3.-
   Acetyl-CoA + 4-Hydroxybutanoate => Acetate + 4-Hydroxybutyryl-CoA  (cytosol)
   Genes: 272563.8.peg.2456

2. Phosphate butyryltransferase (R01174_1_c)
   ADP + Phosphate + H+ + Isovaleryl-CoA => ATP + CoA + Isovaleric acid  (cytosol)
   Genes: 272563.8.peg.128

3. Phosphate butyryltransferase (R01174_2_c)
   ADP + Phosphate + H+ + Isobutyryl-CoA => ATP + CoA + Isobutyrate  (cytosol)
   Genes: 272563.8.peg.128

4. Phosphate butyryltransferase (R01174_3_c)
   ADP + Phosphate + H+ + 2-Methylbutyryl-CoA => ATP + CoA + 2-Methylbutyrate  (cytosol)
   Genes: 272563.8.peg.128

5. Phosphate butyrltransferase (rxn00871_c), EC 2.3.1.19
   Phosphate + Butyryl-CoA => CoA + Butanoylphosphate  (cytosol)
   Genes: 272563.8.peg.128

6. ATP:butanoate 1-phosphotransferase (rxn01236_c), EC 2.7.2.7
   ADP + Butanoylphosphate => ATP + Butyrate  (cytosol)
   Genes: 272563.8.peg.129 or 272563.8.peg.2496

Genes: 272563.8.peg.2456, 272563.8.peg.129, 272563.8.peg.2496, 272563.8.peg.128